Biosynthesis of secondary metabolites - Corvus cornix (hooded crow) (part 1 of 2)
KEGG pathway ccw01110
Organism: Corvus cornix (hooded crow) (Eukaryotes > Animals > Birds > Passeriformes)
Projected from a reference pathway through KEGG orthologs, so not all of it need apply to this organism.
Class: Pathway map

Ergocalciferol biosynthesis, FPP => ergosterol/ergocalciferol (module M00102, partly present)
1. trans,trans-Farnesyl diphosphate <=> Presqualene diphosphate. 2 trans,trans-Farnesyl diphosphate <=> Diphosphate + Presqualene diphosphate (R00702, EC 2.5.1.21). Catalysed by farnesyl-diphosphate farnesyltransferase: FDFT1 (104696873).
2. Presqualene diphosphate <=> Squalene. Presqualene diphosphate + NADPH + H+ <=> Diphosphate + Squalene + NADP+ (R02872, EC 2.5.1.21). Catalysed by farnesyl-diphosphate farnesyltransferase: FDFT1.
3. Squalene <=> (S)-2,3-Epoxysqualene. Squalene + Oxygen + [Reduced NADPH---hemoprotein reductase] <=> (S)-2,3-Epoxysqualene + [Oxidized NADPH---hemoprotein reductase] + H2O (R02874, EC 1.14.14.17). Catalysed by squalene monooxygenase: SQLE (104692651).
4. (S)-2,3-Epoxysqualene <=> Lanosterol (R03199, EC 5.4.99.7). Catalysed by lanosterol synthase: LSS (104698254).
5. Lanosterol <=> 4,4-Dimethyl-5alpha-cholesta-8,14,24-trien-3beta-ol. Lanosterol + 3 [Reduced NADPH---hemoprotein reductase] + 3 Oxygen <=> 4,4-Dimethyl-5alpha-cholesta-8,14,24-trien-3beta-ol + Formate + 3 [Oxidized NADPH---hemoprotein reductase] + 4 H2O (R05640, EC 1.14.14.154). Catalysed by sterol 14alpha-demethylase: CYP51A1 (104689183).
6. 4,4-Dimethyl-5alpha-cholesta-8,14,24-trien-3beta-ol <=> 14-Demethyllanosterol. 14-Demethyllanosterol + NADP+ <=> 4,4-Dimethyl-5alpha-cholesta-8,14,24-trien-3beta-ol + NADPH + H+ (R05639, EC 1.3.1.70). Catalysed by Delta14-sterol reductase (lamin-B receptor): LBR (104685563).
7. 14-Demethyllanosterol <=> 4alpha-Methylzymosterol-4-carboxylate. 14-Demethyllanosterol + 6 Ferrocytochrome b5 + 3 Oxygen + 6 H+ <=> 4alpha-Methylzymosterol-4-carboxylate + 6 Ferricytochrome b5 + 4 H2O (R07509, EC 1.14.18.9). Catalysed by methylsterol monooxygenase: MSMO1 (104690530).
8. 4alpha-Methylzymosterol-4-carboxylate <=> 3-Keto-4-methylzymosterol. 4alpha-Methylzymosterol-4-carboxylate + NADP+ <=> 3-Keto-4-methylzymosterol + NADPH + H+ + CO2 (R07494, EC 1.1.1.170). Catalysed by sterol-4alpha-carboxylate 3-dehydrogenase (decarboxylating): NSDHL (104691595).
9. 3-Keto-4-methylzymosterol <=> 4alpha-Methylzymosterol. 3-Keto-4-methylzymosterol + NADPH + H+ <=> 4alpha-Methylzymosterol + NADP+ (R07495, EC 1.1.1.270). Catalysed by 17beta-estradiol 17-dehydrogenase / 3beta-hydroxysteroid 3-dehydrogenase: HSD17B7 (104695594).
10. 4alpha-Methylzymosterol <=> 4alpha-Carboxy-5alpha-cholesta-8,24-dien-3beta-ol. 4alpha-Methylzymosterol + 6 Ferrocytochrome b5 + 3 Oxygen + 6 H+ <=> 4alpha-Carboxy-5alpha-cholesta-8,24-dien-3beta-ol + 6 Ferricytochrome b5 + 4 H2O (R12403, EC 1.14.18.9). Catalysed by methylsterol monooxygenase: MSMO1.
11. 4alpha-Carboxy-5alpha-cholesta-8,24-dien-3beta-ol <=> Zymosterone. 4alpha-Carboxy-5alpha-cholesta-8,24-dien-3beta-ol + NADP+ <=> Zymosterone + NADPH + H+ + CO2 (R12404, EC 1.1.1.170). Catalysed by sterol-4alpha-carboxylate 3-dehydrogenase (decarboxylating): NSDHL.
12. Zymosterone <=> Zymosterol. Zymosterone + NADPH + H+ <=> Zymosterol + NADP+ (R12405, EC 1.1.1.270). Catalysed by 17beta-estradiol 17-dehydrogenase / 3beta-hydroxysteroid 3-dehydrogenase: HSD17B7.
13. Zymosterol <=> Fecosterol. Reaction R04427. No gene is listed for this step.
14. Fecosterol => Episterol. Reaction R07497. No gene is listed for this step.
15. Episterol <=> 5-Dehydroepisterol. Episterol + 2 Ferrocytochrome b5 + Oxygen + 2 H+ <=> 5-Dehydroepisterol + 2 Ferricytochrome b5 + 2 H2O (R07491, EC 1.14.19.20). Catalysed by Delta7-sterol 5-desaturase: SC5D (104692196).
16. 5-Dehydroepisterol <=> Ergosta-5,7,22,24(28)-tetraen-3beta-ol. Reaction R07506. No gene is listed for this step.
17. Ergosta-5,7,22,24(28)-tetraen-3beta-ol <=> Ergosterol. Reaction R05641. No gene is listed for this step.
18. Ergosterol => Vitamin D2. Ergosterol + hn <=> Vitamin D2 (R03677). Non-enzymatic.

Photorespiration (module M00532, partly present)
1. D-Ribulose 1,5-bisphosphate <=> 2-Phosphoglycolate + 3-Phospho-D-glycerate. Reaction R03140. No gene is listed for this step.
2. 2-Phosphoglycolate <=> Glycolate. 2-Phosphoglycolate + H2O <=> Glycolate + Orthophosphate (R01334, EC 3.1.3.18). Catalysed by phosphoglycolate phosphatase: PGP (104684740).
3. Glycolate + Oxygen <=> Glyoxylate + Hydrogen peroxide (R00475, EC 1.1.3.15). Catalysed by (S)-2-hydroxy-acid oxidase: HAO2 (104687104), HAO1 (104691516).
4. Hydrogen peroxide <=> Oxygen. 2 Hydrogen peroxide <=> Oxygen + 2 H2O (R00009, EC 1.11.1.6). Catalysed by catalase: CAT (104697640).
5. From the product of step 3: Glyoxylate + L-Glutamate <=> 2-Oxoglutarate + Glycine. Glycine + 2-Oxoglutarate <=> Glyoxylate + L-Glutamate (R00372, EC 2.6.1.44). Catalysed by alanine-glyoxylate transaminase / (R)-3-amino-2-methylpropionate-pyruvate transaminase: AGXT2 (104686756).
* Alternative to step 5: Glyoxylate => Glycine. L-Alanine + Glyoxylate <=> Pyruvate + Glycine (R00369, EC 2.6.1.44). Catalysed by alanine-glyoxylate transaminase / (R)-3-amino-2-methylpropionate-pyruvate transaminase: AGXT2.
6. Glycine <=> L-Serine. 5,10-Methylenetetrahydrofolate + Glycine + H2O <=> Tetrahydrofolate + L-Serine (R00945, EC 2.1.2.1). Catalysed by glycine hydroxymethyltransferase: SHMT1 (104684770).
7. L-Serine + Glyoxylate <=> Hydroxypyruvate + Glycine. Reaction R00588. No gene is listed for this step.
8. Hydroxypyruvate <=> D-Glycerate. D-Glycerate + NAD+ <=> Hydroxypyruvate + NADH + H+ (R01388, EC 1.1.1.81). Catalysed by glyoxylate/hydroxypyruvate reductase: GRHPR (104695842). Alternatively: D-Glycerate + NADP+ <=> Hydroxypyruvate + NADPH + H+ (R01392, EC 1.1.1.79, 1.1.1.81). Catalysed by glyoxylate/hydroxypyruvate reductase: GRHPR.
9. D-Glycerate <=> 3-Phospho-D-glycerate. Reaction R01514. No gene is listed for this step.
10. From the product of step 7: Glycine <=> Ammonia. Glycine + Tetrahydrofolate + NAD+ <=> 5,10-Methylenetetrahydrofolate + Ammonia + CO2 + NADH + H+ (R01221, EC 1.4.1.27). Catalysed by glycine cleavage system P protein (glycine dehydrogenase): GLDC (104685184); dihydrolipoyl dehydrogenase: DLD (104686918); glycine cleavage system T protein (aminomethyltransferase): AMT (104683422); glycine cleavage system H protein: GCSH (104691897).

Heme biosynthesis, plants and bacteria, glutamate => heme (module M00121, partly present)
1. L-Glutamate <=> L-Glutamyl-tRNA(Glu). tRNA(Glu) + L-Glutamate + ATP <=> L-Glutamyl-tRNA(Glu) + Diphosphate + AMP (R05578, EC 6.1.1.17). Catalysed by glutamyl-tRNA synthetase: EARS2 (104684983); bifunctional glutamyl/prolyl-tRNA synthetase: EPRS1 (104685624).
2. L-Glutamyl-tRNA(Glu) <=> (S)-4-Amino-5-oxopentanoate. Reaction R04109. No gene is listed for this step.
3. (S)-4-Amino-5-oxopentanoate <=> 5-Aminolevulinate. Reaction R02272. No gene is listed for this step.
4. 5-Aminolevulinate <=> Porphobilinogen. 2 5-Aminolevulinate <=> Porphobilinogen + 2 H2O (R00036, EC 4.2.1.24). Catalysed by porphobilinogen synthase: ALAD (104688216).
5. Porphobilinogen <=> Hydroxymethylbilane. 4 Porphobilinogen + H2O <=> Hydroxymethylbilane + 4 Ammonia (R00084, EC 2.5.1.61). Catalysed by hydroxymethylbilane synthase: HMBS (104692039).
6. Hydroxymethylbilane <=> Uroporphyrinogen III. Hydroxymethylbilane <=> Uroporphyrinogen III + H2O (R03165, EC 4.2.1.75). Catalysed by uroporphyrinogen-III synthase: UROS (104694943).
7. Uroporphyrinogen III <=> Coproporphyrinogen III. Uroporphyrinogen III <=> Coproporphyrinogen III + 4 CO2 (R03197, EC 4.1.1.37). Catalysed by uroporphyrinogen decarboxylase: UROD (104695539).
8. Coproporphyrinogen III <=> Protoporphyrinogen IX. Coproporphyrinogen III + Oxygen <=> Protoporphyrinogen IX + 2 CO2 + 2 H2O (R03220, EC 1.3.3.3). Catalysed by coproporphyrinogen III oxidase: CPOX (104687206).
9. Protoporphyrinogen IX => Protoporphyrin. Reaction R03222 or R09489 or R12605. No gene is listed for this step.
10. Protoporphyrin <=> Heme. Protoporphyrin + Fe2+ <=> Heme + 2 H+ (R00310, EC 4.98.1.1). Catalysed by protoporphyrin/coproporphyrin ferrochelatase: FECH (104698615).

C5 isoprenoid biosynthesis, mevalonate pathway (module M00095, partly present)
1. Acetyl-CoA <=> Acetoacetyl-CoA. 2 Acetyl-CoA <=> CoA + Acetoacetyl-CoA (R00238, EC 2.3.1.16, 2.3.1.9). Catalysed by acetyl-CoA C-acetyltransferase: ACAT1 (104690044), ACAT2 (104690357); acetyl-CoA acyltransferase 2: ACAA2 (104686724); acetyl-CoA acyltransferase: HADHB (104683134); acetyl-CoA acyltransferase 1: ACAA1 (104686412).
2. Acetoacetyl-CoA + Acetyl-CoA <=> (S)-3-Hydroxy-3-methylglutaryl-CoA. (S)-3-Hydroxy-3-methylglutaryl-CoA + CoA <=> Acetyl-CoA + H2O + Acetoacetyl-CoA (R01978, EC 2.3.3.10). Catalysed by hydroxymethylglutaryl-CoA synthase: HMGCS1 (104686640), HMGCS2 (104695439).
3. (S)-3-Hydroxy-3-methylglutaryl-CoA <=> (R)-Mevalonate. (R)-Mevalonate + CoA + 2 NADP+ <=> (S)-3-Hydroxy-3-methylglutaryl-CoA + 2 NADPH + 2 H+ (R02082, EC 1.1.1.34). Catalysed by hydroxymethylglutaryl-CoA reductase (NADPH): HMGCR (104685133).
4. (R)-Mevalonate <=> (R)-5-Phosphomevalonate. ATP + (R)-Mevalonate <=> ADP + (R)-5-Phosphomevalonate (R02245, EC 2.7.1.36). Catalysed by mevalonate kinase: MVK (104688806).
5. (R)-5-Phosphomevalonate <=> (R)-5-Diphosphomevalonate. Reaction R03245. No gene is listed for this step.
6. (R)-5-Diphosphomevalonate <=> Isopentenyl diphosphate. ATP + (R)-5-Diphosphomevalonate <=> ADP + Orthophosphate + Isopentenyl diphosphate + CO2 (R01121, EC 4.1.1.33). Catalysed by diphosphomevalonate decarboxylase: MVD (104691925).
7. Isopentenyl diphosphate <=> Dimethylallyl diphosphate (R01123, EC 5.3.3.2). Catalysed by isopentenyl-diphosphate Delta-isomerase: IDI1 (104686447).

Ornithine-ammonia cycle (module M00978, partly present)
1. Ammonia <=> L-Glutamine. ATP + L-Glutamate + Ammonia <=> ADP + Orthophosphate + L-Glutamine (R00253, EC 6.3.1.2). Catalysed by glutamine synthetase: 104688229, GLUL (104695478).
2. L-Glutamine <=> Carbamoyl phosphate. 2 ATP + L-Glutamine + HCO3- + H2O <=> 2 ADP + Orthophosphate + L-Glutamate + Carbamoyl phosphate (R00575, EC 6.3.5.5). Catalysed by carbamoyl-phosphate synthase / aspartate carbamoyltransferase / dihydroorotase: CAD (104684514).
3. Carbamoyl phosphate <=> L-Citrulline. Carbamoyl phosphate + L-Ornithine <=> Orthophosphate + L-Citrulline (R01398, EC 2.1.3.3). Catalysed by ornithine carbamoyltransferase: OTC (104686223).
4. L-Citrulline <=> N-(L-Arginino)succinate. ATP + L-Citrulline + L-Aspartate <=> AMP + Diphosphate + N-(L-Arginino)succinate (R01954, EC 6.3.4.5). Catalysed by argininosuccinate synthase: ASS1 (104688304).
5. N-(L-Arginino)succinate <=> L-Arginine. N-(L-Arginino)succinate <=> Fumarate + L-Arginine (R01086, EC 4.3.2.1). Catalysed by argininosuccinate lyase: 104691081, 104691218.
6. L-Arginine <=> CO2 + Ammonia. Reaction R13308. No gene is listed for this step.

C10-C20 isoprenoid biosynthesis, bacteria (module M00364, partly present)
1. Dimethylallyl diphosphate + Isopentenyl diphosphate <=> Geranyl diphosphate. Dimethylallyl diphosphate + Isopentenyl diphosphate <=> Diphosphate + Geranyl diphosphate (R01658, EC 2.5.1.1). Catalysed by geranylgeranyl diphosphate synthase, type III: GGPS1 (104684288).
2. Geranyl diphosphate + Isopentenyl diphosphate <=> trans,trans-Farnesyl diphosphate. Geranyl diphosphate + Isopentenyl diphosphate <=> Diphosphate + trans,trans-Farnesyl diphosphate (R02003, EC 2.5.1.10). Catalysed by geranylgeranyl diphosphate synthase, type III: GGPS1.
3. trans,trans-Farnesyl diphosphate + Isopentenyl diphosphate <=> Geranylgeranyl diphosphate. trans,trans-Farnesyl diphosphate + Isopentenyl diphosphate <=> Diphosphate + Geranylgeranyl diphosphate (R02061, EC 2.5.1.29). Catalysed by geranylgeranyl diphosphate synthase, type III: GGPS1.

Further reactions
* Obtusifoliol <=> 4alpha-Methyl-5alpha-ergosta-8,14,24(28)-trien-3beta-ol. Obtusifoliol + 3 [Reduced NADPH---hemoprotein reductase] + 3 Oxygen <=> 4alpha-Methyl-5alpha-ergosta-8,14,24(28)-trien-3beta-ol + Formate + 3 [Oxidized NADPH---hemoprotein reductase] + 4 H2O (R05731, EC 1.14.14.154). Catalysed by sterol 14alpha-demethylase: CYP51A1.
* Delta7-Avenasterol <=> 5-Dehydroavenasterol. Delta7-Avenasterol + 2 Ferrocytochrome b5 + Oxygen + 2 H+ <=> 5-Dehydroavenasterol + 2 Ferricytochrome b5 + 2 H2O (R07486, EC 1.14.19.20). Catalysed by Delta7-sterol 5-desaturase: SC5D.
* 5-Dehydroavenasterol <=> Isofucosterol (R07487, EC 1.3.1.21). Catalysed by 7-dehydrocholesterol reductase: DHCR7 (104697600).
* Isofucosterol <=> beta-Sitosterol. Isofucosterol + NADPH + H+ <=> beta-Sitosterol + NADP+ (R07488, EC 1.3.1.-). Catalysed by Delta24-sterol reductase: DHCR24 (104695172).
* 5-Dehydroepisterol <=> 24-Methylenecholesterol (R07492, EC 1.3.1.21). Catalysed by 7-dehydrocholesterol reductase: DHCR7.
* 24-Methylenecholesterol <=> Campesterol. 24-Methylenecholesterol + NADPH + H+ <=> Campesterol + NADP+ (R07493, EC 1.3.1.-). Catalysed by Delta24-sterol reductase: DHCR24.
* OPC8-CoA <=> trans-2-Enoyl-OPC8-CoA. OPC8-CoA + FAD <=> trans-2-Enoyl-OPC8-CoA + FADH2 (R07888, EC 1.3.3.6). Catalysed by acyl-CoA oxidase: ACOX3 (104690761), ACOX1 (104694389).
* 3-Oxo-OPC8-CoA <=> OPC6-CoA. OPC6-CoA + Acetyl-CoA <=> CoA + 3-Oxo-OPC8-CoA (R07891, EC 2.3.1.16). Catalysed by acetyl-CoA acyltransferase 1: ACAA1.
* OPC6-CoA <=> trans-2-Enoyl-OPC6-CoA. OPC6-CoA + FAD <=> trans-2-Enoyl-OPC6-CoA + FADH2 (R07892, EC 1.3.3.6). Catalysed by acyl-CoA oxidase: ACOX3, ACOX1.
* 3-Oxo-OPC6-CoA <=> OPC4-CoA. OPC4-CoA + Acetyl-CoA <=> CoA + 3-Oxo-OPC6-CoA (R07895, EC 2.3.1.16). Catalysed by acetyl-CoA acyltransferase 1: ACAA1.
* OPC4-CoA <=> trans-2-Enoyl-OPC4-CoA. OPC4-CoA + FAD <=> trans-2-Enoyl-OPC4-CoA + FADH2 (R07896, EC 1.3.3.6). Catalysed by acyl-CoA oxidase: ACOX3, ACOX1.
* 3-Oxo-OPC4-CoA <=> (+)-7-Isojasmonic acid CoA. (+)-7-Isojasmonic acid CoA + Acetyl-CoA <=> CoA + 3-Oxo-OPC4-CoA (R07899, EC 2.3.1.16). Catalysed by acetyl-CoA acyltransferase 1: ACAA1.
* 3-Methyl-2-oxobutanoic acid <=> L-Valine. L-Valine + 2-Oxoglutarate <=> 3-Methyl-2-oxobutanoic acid + L-Glutamate (R01214, EC 2.6.1.42). Catalysed by branched-chain amino acid aminotransferase: BCAT1 (104692285).
* (S)-3-Methyl-2-oxopentanoic acid <=> L-Isoleucine. L-Isoleucine + 2-Oxoglutarate <=> (S)-3-Methyl-2-oxopentanoic acid + L-Glutamate (R02199, EC 2.6.1.42). Catalysed by branched-chain amino acid aminotransferase: BCAT1.
* alpha-D-Sedoheptulopyranose 7-phosphate <=> 2-epi-5-epi-Valiolone. alpha-D-Sedoheptulopyranose 7-phosphate <=> 2-epi-5-epi-Valiolone + Orthophosphate (R10937, EC 4.2.3.152). Catalysed by 2-epi-5-epi-valiolone synthase: 104683510.
* Riboflavin <=> FMN. ATP + Riboflavin <=> ADP + FMN (R00549, EC 2.7.1.26). Catalysed by riboflavin kinase: RFK (104691985).
* 4-Hydroxybenzoate + all-trans-Polyprenyl diphosphate <=> 4-Hydroxy-3-polyprenylbenzoate. all-trans-Polyprenyl diphosphate + 4-Hydroxybenzoate <=> 4-Hydroxy-3-polyprenylbenzoate + Diphosphate (R05000, EC 2.5.1.39). Catalysed by 4-hydroxybenzoate polyprenyltransferase: COQ2 (104697335).
* 2-Methoxy-6-all-trans-polyprenyl-1,4-benzoquinol <=> 5-Methoxy-2-methyl-3-(all-trans-polyprenyl)benzene-1,4-diol. S-Adenosyl-L-methionine + 2-Methoxy-6-all-trans-polyprenyl-1,4-benzoquinol <=> S-Adenosyl-L-homocysteine + 5-Methoxy-2-methyl-3-(all-trans-polyprenyl)benzene-1,4-diol (R09737, EC 2.1.1.201). Catalysed by 2-methoxy-6-polyprenyl-1,4-benzoquinol methylase: COQ5 (104688756).
* 5-Methoxy-2-methyl-3-(all-trans-polyprenyl)benzene-1,4-diol <=> 3-Demethylubiquinol. 5-Methoxy-2-methyl-3-(all-trans-polyprenyl)benzene-1,4-diol + Reduced acceptor + Oxygen <=> 3-Demethylubiquinol + Acceptor + H2O (R12067, EC 1.14.99.60). Catalysed by 3-demethoxyubiquinol 3-hydroxylase: COQ7 (104685067).
* D-Fructose 6-phosphate <=> D-Mannose 6-phosphate. D-Mannose 6-phosphate <=> D-Fructose 6-phosphate (R00772, EC 5.3.1.8). Catalysed by mannose-6-phosphate isomerase: MPI (104697439).
* D-Mannose 6-phosphate <=> D-Mannose 1-phosphate (R01818, EC 5.4.2.8). Catalysed by phosphomannomutase: PMM2 (104684969), PMM1 (104696351).
* D-Mannose 1-phosphate <=> GDP-mannose. GTP + D-Mannose 1-phosphate <=> Diphosphate + GDP-mannose (R00885, EC 2.7.7.13). Catalysed by mannose-1-phosphate guanylyltransferase: GMPPB (104683419), GMPPA (104693945).
* Glycine <=> 5-Aminolevulinate. Succinyl-CoA + Glycine <=> 5-Aminolevulinate + CoA + CO2 (R00830, EC 2.3.1.37). Catalysed by 5-aminolevulinate synthase: ALAS1 (104683241), 120412225.
* L-Methionine <=> S-Adenosyl-L-methionine. Orthophosphate + Diphosphate + S-Adenosyl-L-methionine <=> ATP + L-Methionine + H2O (R00177, EC 2.5.1.6). Catalysed by S-adenosylmethionine synthetase: MAT2A (104683174), MAT1A (104690213), MAT2B (104693539).
* L-Tryptophan <=> Tryptamine. L-Tryptophan <=> Tryptamine + CO2 (R00685, EC 4.1.1.105, 4.1.1.28). Catalysed by aromatic-L-amino-acid/L-tryptophan decarboxylase: DDC (104685862).
* Citrate <=> cis-Aconitate. Citrate <=> cis-Aconitate + H2O (R01325, EC 4.2.1.3). Catalysed by aconitate hydratase: ACO1 (104689782), ACO2 (104696535).
* cis-Aconitate <=> Isocitrate. Isocitrate <=> cis-Aconitate + H2O (R01900, EC 4.2.1.3). Catalysed by aconitate hydratase: ACO1, ACO2.
* (S)-Malate <=> Oxaloacetate. (S)-Malate + NAD+ <=> Oxaloacetate + NADH + H+ (R00342, EC 1.1.1.37). Catalysed by malate dehydrogenase: MDH1 (104696612); malate dehydrogenase: MDH2 (104691227).
* Amylose <=> Starch (R02110, EC 2.4.1.18). Catalysed by 1,4-alpha-glucan branching enzyme: GBE1 (104689444).
* L-Aspartate <=> beta-Alanine. L-Aspartate <=> beta-Alanine + CO2 (R00489, EC 4.1.1.11, 4.1.1.15). Catalysed by glutamate decarboxylase: GAD2 (104689235), GAD1 (104693887); sulfinoalanine decarboxylase / aspartate 1-decarboxylase: GADL1 (104689041).
* dTDP-glucose <=> dTDP-4-oxo-6-deoxy-D-glucose. dTDP-glucose <=> dTDP-4-oxo-6-deoxy-D-glucose + H2O (R06513, EC 4.2.1.46). Catalysed by dTDP-glucose 4,6-dehydratase: TGDS (104685964).
* Phenylpyruvate <=> L-Phenylalanine. L-Phenylalanine + 2-Oxoglutarate <=> Phenylpyruvate + L-Glutamate (R00694, EC 2.6.1.1, 2.6.1.5). Catalysed by tyrosine aminotransferase: TAT (104691865); aspartate aminotransferase, cytoplasmic: GOT1 (104697906); aspartate aminotransferase, mitochondrial: GOT2 (104687524).
* 24-Methylenecholesterol <=> 24-epi-Campesterol. 24-Methylenecholesterol + NADPH + H+ <=> 24-epi-Campesterol + NADP+ (R11096, EC 1.3.1.-). Catalysed by Delta24-sterol reductase: DHCR24.
* trans,trans-Farnesyl diphosphate <=> ditrans,polycis-Polyprenyl diphosphate. trans,trans-Farnesyl diphosphate + n Isopentenyl diphosphate <=> ditrans,polycis-Polyprenyl diphosphate + n Diphosphate (R05556, EC 2.5.1.87). Catalysed by dehydrodolichyl diphosphate syntase complex subunit NUS1: NUS1 (104691119).
* trans,trans-Farnesyl diphosphate <=> all-trans-Decaprenyl diphosphate. trans,trans-Farnesyl diphosphate + 7 Isopentenyl diphosphate <=> all-trans-Decaprenyl diphosphate + 7 Diphosphate (R09249, EC 2.5.1.91). Catalysed by decaprenyl-diphosphate synthase subunit 1: PDSS1 (104689240); decaprenyl-diphosphate synthase subunit 2: PDSS2 (104691680).
* trans,trans-Farnesyl diphosphate <=> S-Farnesyl protein. trans,trans-Farnesyl diphosphate + Protein-cysteine <=> S-Farnesyl protein + Diphosphate (R09844, EC 2.5.1.58). Catalysed by protein farnesyltransferase subunit beta: FNTB (104693013); protein farnesyltransferase/geranylgeranyltransferase type-1 subunit alpha: FNTA (104689741).
* S-Farnesyl protein <=> Protein C-terminal S-farnesyl-L-cysteine. S-Farnesyl protein + H2O <=> Protein C-terminal S-farnesyl-L-cysteine + Peptide (R09845, EC 3.4.24.84). Catalysed by STE24 endopeptidase: ZMPSTE24 (120411209).
* Protein C-terminal S-farnesyl-L-cysteine <=> Protein C-terminal S-farnesyl-L-cysteine methyl ester. S-Adenosyl-L-methionine + Protein C-terminal S-farnesyl-L-cysteine <=> S-Adenosyl-L-homocysteine + Protein C-terminal S-farnesyl-L-cysteine methyl ester (R04496, EC 2.1.1.100). Catalysed by protein-S-isoprenylcysteine O-methyltransferase: ICMT (104693277).
* Farnesylcysteine <=> 2-trans,6-trans-Farnesal. Farnesylcysteine + Oxygen + H2O <=> 2-trans,6-trans-Farnesal + L-Cysteine + Hydrogen peroxide (R09562, EC 1.8.3.5, 1.8.3.6). Catalysed by prenylcysteine oxidase / farnesylcysteine lyase: PCYOX1 (104694867).
* Lanosterol <=> 4,4-Dimethyl-5alpha-cholesta-8,14,24-trien-3beta-ol. Lanosterol + 6 Reduced ferredoxin + 6 H+ + 3 Oxygen <=> 4,4-Dimethyl-5alpha-cholesta-8,14,24-trien-3beta-ol + Formate + 6 Oxidized ferredoxin + 4 H2O (R12323, EC 1.14.15.36). Catalysed by sterol 14alpha-demethylase: CYP51A1.
* Zymosterol <=> 5alpha-Cholest-8-en-3beta-ol. Zymosterol + NADPH + H+ <=> 5alpha-Cholest-8-en-3beta-ol + NADP+ (R07498, EC 1.3.1.72). Catalysed by Delta24-sterol reductase: DHCR24.
* Acyl-carrier protein + Malonyl-CoA <=> Malonyl-[acyl-carrier protein]. Malonyl-CoA + Acyl-carrier protein <=> CoA + Malonyl-[acyl-carrier protein] (R01626, EC 2.3.1.39). Catalysed by [acyl-carrier-protein] S-malonyltransferase: MCAT (104696475).
* Acetyl-CoA + Oxaloacetate <=> Citrate. ATP + Citrate + CoA <=> ADP + Orthophosphate + Acetyl-CoA + Oxaloacetate (R00352, EC 2.3.3.8). Catalysed by ATP citrate (pro-S)-lyase: ACLY (104697755).
* Acetyl-CoA <=> Malonyl-CoA. ATP + Acetyl-CoA + HCO3- <=> ADP + Orthophosphate + Malonyl-CoA (R00742, EC 6.4.1.2). Catalysed by acetyl-CoA carboxylase / biotin carboxylase 2: ACACB (104688808); acetyl-CoA carboxylase / biotin carboxylase 1: ACACA (104690985).
* Acetaldehyde <=> Acetate. Acetaldehyde + NAD+ + H2O <=> Acetate + NADH + H+ (R00710, EC 1.2.1.3). Catalysed by aldehyde dehydrogenase (NAD+): ALDH2 (104688675), 104691019, 109145003; aldehyde dehydrogenase family 9 member A1: ALDH9A1 (104695470); aldehyde dehydrogenase family 7 member A1: ALDH7A1 (104690506).
* Acetate <=> Acetyl-CoA. ATP + Acetate + CoA <=> AMP + Diphosphate + Acetyl-CoA (R00235, EC 6.2.1.1). Catalysed by acetyl-CoA synthetase: 104685076, ACSS2 (104687776), ACSS1 (104696657).
* Propanoyl-CoA + Acetyl-CoA <=> 2-Methylacetoacetyl-CoA. Propanoyl-CoA + Acetyl-CoA <=> CoA + 2-Methylacetoacetyl-CoA (R00927, EC 2.3.1.16). Catalysed by acetyl-CoA acyltransferase 2: ACAA2; acetyl-CoA acyltransferase: HADHB; acetyl-CoA acyltransferase 1: ACAA1.
* Acetaldehyde <=> Acetate. Acetaldehyde + NADP+ + H2O <=> Acetate + NADPH + H+ (R00711, EC 1.2.1.5). Catalysed by aldehyde dehydrogenase (NAD(P)+): 104692991, 120409613.
* Very-long-chain acyl-CoA + Malonyl-CoA <=> Very-long-chain 3-oxoacyl-CoA. Very-long-chain acyl-CoA + Malonyl-CoA <=> Very-long-chain 3-oxoacyl-CoA + CO2 + CoA (R10825, EC 2.3.1.199). Catalysed by elongation of very long chain fatty acids protein 6: ELOVL6 (104697131), 104697939; elongation of very long chain fatty acids protein 2: ELOVL2 (104691457); elongation of very long chain fatty acids protein 5: ELOVL5 (104693518); elongation of very long chain fatty acids protein 1: ELOVL1 (104695272); elongation of very long chain fatty acids protein 4: ELOVL4 (104692774), 104696121; elongation of very long chain fatty acids protein 7: ELOVL7 (104686686).
* Malonyl-CoA <=> Dodecanoyl-[acyl-carrier protein]. Malonyl-CoA + Acetyl-CoA <=> Dodecanoyl-[acyl-carrier protein] (R11671). Catalysed by [acyl-carrier-protein] S-malonyltransferase: MCAT.
* 4-Hydroxybenzoate + all-trans-Nonaprenyl diphosphate <=> 3-Nonaprenyl-4-hydroxybenzoate. all-trans-Nonaprenyl diphosphate + 4-Hydroxybenzoate <=> Diphosphate + 3-Nonaprenyl-4-hydroxybenzoate (R07273, EC 2.5.1.39). Catalysed by 4-hydroxybenzoate polyprenyltransferase: COQ2.
* (9Z,12Z,15Z)-Octadecatrienoic acid <=> Stearidonic acid. (9Z,12Z,15Z)-Octadecatrienoic acid + Reduced acceptor + Oxygen <=> Stearidonic acid + Acceptor + 2 H2O (R07861, EC 1.14.19.-). Catalysed by acyl-CoA 6-desaturase (Delta-6 desaturase): FADS2 (104697641).
* L-Aspartate <=> Oxaloacetate. L-Aspartate + 2-Oxoglutarate <=> Oxaloacetate + L-Glutamate (R00355, EC 2.6.1.1). Catalysed by aspartate aminotransferase, cytoplasmic: GOT1; aspartate aminotransferase, mitochondrial: GOT2.
* Pyruvate <=> Phosphoenolpyruvate. ATP + Pyruvate <=> ADP + Phosphoenolpyruvate (R00200, EC 2.7.1.40). Catalysed by pyruvate kinase: PKM (104697507).
* Pyruvate <=> Acetyl-CoA. Pyruvate + CoA + NAD+ <=> Acetyl-CoA + CO2 + NADH + H+ (R00209, EC 1.2.1.104). Catalysed by pyruvate dehydrogenase E1 component subunit alpha: PDHA1 (104686339); pyruvate dehydrogenase E1 component subunit beta: PDHB (104683499); dihydrolipoyl dehydrogenase: DLD; pyruvate dehydrogenase E2 component (dihydrolipoyllysine-residue acetyltransferase): DLAT (104692183).
* Oxaloacetate <=> Phosphoenolpyruvate. GTP + Oxaloacetate <=> GDP + Phosphoenolpyruvate + CO2 (R00431, EC 4.1.1.32). Catalysed by phosphoenolpyruvate carboxykinase (GTP): PCK1 (104687617).
* Oxaloacetate <=> Phosphoenolpyruvate. ITP + Oxaloacetate <=> IDP + Phosphoenolpyruvate + CO2 (R00726, EC 4.1.1.32). Catalysed by phosphoenolpyruvate carboxykinase (GTP): PCK1.
* Sinapyl alcohol <=> Syringyl lignin (R03919, EC 1.11.1.7). Catalysed by peroxiredoxin 6: PRDX6 (104695443).
* 3,4-Dihydroxy-L-phenylalanine <=> Dopamine. 3,4-Dihydroxy-L-phenylalanine <=> Dopamine + CO2 (R02080, EC 4.1.1.28). Catalysed by aromatic-L-amino-acid/L-tryptophan decarboxylase: DDC.
* Dopamine <=> 3,4-Dihydroxyphenylacetaldehyde. Dopamine + H2O + Oxygen <=> 3,4-Dihydroxyphenylacetaldehyde + Ammonia + Hydrogen peroxide (R04300, EC 1.4.3.21, 1.4.3.4). Catalysed by monoamine oxidase: 104686235, 104686357; primary-amine oxidase: 104697770, 120409621, 120411302.
* L-Tyrosine <=> 3-(4-Hydroxyphenyl)pyruvate. L-Tyrosine + H2O + Oxygen <=> 3-(4-Hydroxyphenyl)pyruvate + Ammonia + Hydrogen peroxide (R00729, EC 1.4.3.2). Catalysed by L-amino-acid oxidase: IL4I1 (120412144).
* L-Tyrosine <=> 3,4-Dihydroxy-L-phenylalanine. L-Tyrosine + Oxygen <=> 3,4-Dihydroxy-L-phenylalanine + H2O (R00731, EC 1.14.18.1). Catalysed by tyrosinase: TYR (104690323).
* L-Tyrosine <=> 3-(4-Hydroxyphenyl)pyruvate. L-Tyrosine + 2-Oxoglutarate <=> 3-(4-Hydroxyphenyl)pyruvate + L-Glutamate (R00734, EC 2.6.1.1, 2.6.1.5). Catalysed by tyrosine aminotransferase: TAT; aspartate aminotransferase, cytoplasmic: GOT1; aspartate aminotransferase, mitochondrial: GOT2.
* L-Tyrosine <=> Tyramine. L-Tyrosine <=> Tyramine + CO2 (R00736, EC 4.1.1.28). Catalysed by aromatic-L-amino-acid/L-tryptophan decarboxylase: DDC.
* Tyramine <=> Dopamine. Tyramine + Oxygen + NADH + H+ <=> Dopamine + NAD+ + H2O (R02383, EC 1.14.18.1). Catalysed by tyrosinase: TYR.
* L-Tyrosine <=> 3,4-Dihydroxy-L-phenylalanine. L-Tyrosine + Tetrahydrobiopterin + Oxygen <=> 3,4-Dihydroxy-L-phenylalanine + 4a-Hydroxytetrahydrobiopterin (R07212, EC 1.14.16.2). Catalysed by tyrosine 3-monooxygenase: TH (104687428), 104696496.
* Coniferyl alcohol <=> Guaiacyl lignin (R02596, EC 1.11.1.7). Catalysed by peroxiredoxin 6: PRDX6.
* 4-Coumaryl alcohol <=> p-Hydroxyphenyl lignin (R04007, EC 1.11.1.7). Catalysed by peroxiredoxin 6: PRDX6.
* Menaquinol <=> 2,3-Epoxymenaquinone. 2,3-Epoxymenaquinone + Gla protein + H2O <=> Menaquinol + Gla protein precursor + CO2 + Oxygen (R09991, EC 4.1.1.90). Catalysed by vitamin K-dependent gamma-carboxylase: GGCX (104683151).
* Menaquinone <=> 2,3-Epoxymenaquinone. 2,3-Epoxymenaquinone + Dithiothreitol <=> Menaquinone + Oxidized dithiothreitol + H2O (R09992, EC 1.17.4.4). Catalysed by vitamin-K-epoxide reductase (warfarin-sensitive): VKORC1L1 (104691083).
* Phylloquinone <=> Vitamin K1 epoxide. Phylloquinone + Oxidized dithiothreitol + H2O <=> Vitamin K1 epoxide + Dithiothreitol (R03511, EC 1.17.4.4). Catalysed by vitamin-K-epoxide reductase (warfarin-sensitive): VKORC1L1.
* Phylloquinol <=> Vitamin K1 epoxide. Gla protein + Vitamin K1 epoxide + H2O <=> Gla protein precursor + Phylloquinol + CO2 + Oxygen (R05144, EC 4.1.1.90). Catalysed by vitamin K-dependent gamma-carboxylase: GGCX.
* L-Histidine <=> Histamine. L-Histidine <=> Histamine + CO2 (R01167, EC 4.1.1.22). Catalysed by histidine decarboxylase: HDC (104683975).
* 2-Oxoglutarate <=> Succinyl-CoA. 2-Oxoglutarate + CoA + NAD+ <=> Succinyl-CoA + CO2 + NADH + H+ (R08549, EC 1.2.1.105). Catalysed by 2-oxoglutarate dehydrogenase E1 component: OGDH (104683160), OGDHL (104690199); dihydrolipoyl dehydrogenase: DLD; 2-oxoglutarate dehydrogenase E2 component (dihydrolipoamide succinyltransferase): DLST (104685193).
* L-Glutamate <=> L-Glutamyl 5-phosphate. ATP + L-Glutamate <=> ADP + L-Glutamyl 5-phosphate (R00239, EC 2.7.2.11). Catalysed by delta-1-pyrroline-5-carboxylate synthetase: ALDH18A1 (104694923).
* Uroporphyrinogen I <=> Coproporphyrinogen I. Uroporphyrinogen I <=> Coproporphyrinogen I + 4 CO2 (R04972, EC 4.1.1.37). Catalysed by uroporphyrinogen decarboxylase: UROD.
* Heme <=> Biliverdin. Heme + 3 [Reduced NADPH---hemoprotein reductase] + 3 Oxygen <=> Biliverdin + CO + Fe2+ + 3 [Oxidized NADPH---hemoprotein reductase] + 3 H2O (R00311, EC 1.14.14.18). Catalysed by heme oxygenase 1: HMOX1 (104696269); heme oxygenase 2: HMOX2 (104684958).
* Heme <=> Heme O. Heme + H2O + trans,trans-Farnesyl diphosphate <=> Heme O + Diphosphate (R07411, EC 2.5.1.141). Catalysed by heme o synthase: COX10 (104695659).
* Heme O <=> Heme A. Heme O + H2O + 2 Acceptor <=> Heme A + 2 Reduced acceptor (R07412, EC 1.17.99.9). Catalysed by heme a synthase: COX15 (104695971).
* 3-Phospho-D-glycerate <=> 3-Phospho-D-glyceroyl phosphate. ATP + 3-Phospho-D-glycerate <=> ADP + 3-Phospho-D-glyceroyl phosphate (R01512, EC 2.7.2.3). Catalysed by phosphoglycerate kinase: PGK1 (104691621).
* 3-Phospho-D-glycerate <=> 3-Phosphonooxypyruvate. 3-Phospho-D-glycerate + NAD+ <=> 3-Phosphonooxypyruvate + NADH + H+ (R01513, EC 1.1.1.95). Catalysed by D-3-phosphoglycerate dehydrogenase / 2-oxoglutarate reductase: PHGDH (104695603).
* L-Serine <=> Pyruvate. L-Serine <=> Pyruvate + Ammonia (R00220, EC 4.3.1.17, 4.3.1.19). Catalysed by threonine dehydratase: 104690224; L-serine/L-threonine ammonia-lyase: SDSL (104695004).
* L-Serine <=> O-Phospho-L-serine. O-Phospho-L-serine + H2O <=> L-Serine + Orthophosphate (R00582, EC 3.1.3.3). Catalysed by phosphoserine phosphatase: PSPH (104691088).
* O-Phospho-L-serine <=> 3-Phosphonooxypyruvate. O-Phospho-L-serine + 2-Oxoglutarate <=> 3-Phosphonooxypyruvate + L-Glutamate (R04173, EC 2.6.1.52). Catalysed by phosphoserine aminotransferase: PSAT1 (104691991).
* L-Serine <=> L-Cysteine. L-Serine + Hydrogen sulfide <=> L-Cysteine + H2O (R00891, EC 4.2.1.22). Catalysed by cystathionine beta-synthase: 104686257, 104686258.
* L-Serine <=> L-Cystathionine. L-Serine + L-Homocysteine <=> L-Cystathionine + H2O (R01290, EC 4.2.1.22). Catalysed by cystathionine beta-synthase: 104686257, 104686258.
* L-Cystathionine <=> L-Cysteine. L-Cystathionine + H2O <=> L-Cysteine + Ammonia + 2-Oxobutanoate (R01001, EC 4.4.1.1). Catalysed by cystathionine gamma-lyase: CTH (104695486).
* L-Cystathionine <=> L-Homocysteine. L-Cystathionine + H2O <=> L-Homocysteine + Ammonia + Pyruvate (R01286, EC 4.4.1.13). Catalysed by kynurenine---oxoglutarate transaminase / cysteine-S-conjugate beta-lyase / glutamine---phenylpyruvate transaminase: KYAT1 (104688281), KYAT3 (104695321).
* L-Homocysteine <=> L-Methionine. 5-Methyltetrahydrofolate + L-Homocysteine <=> Tetrahydrofolate + L-Methionine (R00946, EC 2.1.1.13). Catalysed by 5-methyltetrahydrofolate--homocysteine methyltransferase: MTR (104684279).
* 2-Oxo-5-methylthiopentanoic acid <=> Homomethionine. 2-Oxo-5-methylthiopentanoic acid + L-Amino acid <=> Homomethionine + 2-Oxo acid (R08622, EC 2.6.1.-). Catalysed by branched-chain amino acid aminotransferase: BCAT1.
* L-Homocysteine <=> L-Methionine. Betaine + L-Homocysteine <=> N,N-Dimethylglycine + L-Methionine (R02821, EC 2.1.1.5). Catalysed by betaine-homocysteine S-methyltransferase: 104695711.
* D-Glycerate <=> 2-Phospho-D-glycerate. D-Glycerate + ATP <=> 2-Phospho-D-glycerate + ADP (R08572, EC 2.7.1.165). Catalysed by glycerate 2-kinase: GLYCTK (104683243).
* 2-Phospho-D-glycerate <=> Phosphoenolpyruvate. 2-Phospho-D-glycerate <=> Phosphoenolpyruvate + H2O (R00658, EC 4.2.1.11). Catalysed by enolase 1/2/3: ENO2 (104687131), ENO1 (104693328); enolase 4: ENO4 (104697863).
* 2-Phospho-D-glycerate <=> 3-Phospho-D-glycerate (R01518, EC 5.4.2.11). Catalysed by 2,3-bisphosphoglycerate-dependent phosphoglycerate mutase: PGAM1 (104697898); bisphosphoglycerate/phosphoglycerate mutase: BPGM (104692259).
* Ammonia <=> L-Glutamine. L-Glutamine + H2O <=> L-Glutamate + Ammonia (R00256, EC 3.5.1.2, 6.3.5.5). Catalysed by glutaminase: GLS (104693737); carbamoyl-phosphate synthase / aspartate carbamoyltransferase / dihydroorotase: CAD.
* L-Proline <=> (S)-1-Pyrroline-5-carboxylate. L-Proline + NAD+ <=> (S)-1-Pyrroline-5-carboxylate + NADH + H+ (R01248, EC 1.5.1.2). Catalysed by pyrroline-5-carboxylate reductase: PYCR3 (104692591), PYCR1 (104698224).
* L-Proline <=> (S)-1-Pyrroline-5-carboxylate. L-Proline + NADP+ <=> (S)-1-Pyrroline-5-carboxylate + NADPH + H+ (R01251, EC 1.5.1.2). Catalysed by pyrroline-5-carboxylate reductase: PYCR3, PYCR1.
* L-Proline <=> (S)-1-Pyrroline-5-carboxylate. L-Proline + Quinone <=> (S)-1-Pyrroline-5-carboxylate + Hydroquinone (R01253, EC 1.5.5.2). Catalysed by proline dehydrogenase: PRODH (104694978).
* ATP + Glycerol <=> ADP + sn-Glycerol 3-phosphate (R00847, EC 2.7.1.30). Catalysed by glycerol kinase: GK (104686348).
* ATP + Glycerone <=> ADP + Glycerone phosphate (R01011, EC 2.7.1.29). Catalysed by triose/dihydroxyacetone kinase / FAD-AMP lyase (cyclizing): TKFC (104684142).
* ADP <=> ATP. ATP + H2O <=> ADP + Orthophosphate (R00086, EC 3.6.1.15, 3.6.1.5, 3.6.1.-). Catalysed by adenosinetriphosphatase: ENTPD2 (104688198); apyrase: 104688209, 104688210, 104688423, ENTPD3 (104689029), ENTPD1 (104696030); nucleoside-triphosphatase: NTPCR (104684449).
* ATP + 1-Acylglycerol <=> ADP + 1-Acyl-sn-glycerol 3-phosphate (R02757, EC 2.7.1.94). Catalysed by acylglycerol kinase: AGK (104696196).
* Links 1-Acylglycerol and Glycerol. 1-Acylglycerol + H2O <=> Glycerol + Fatty acid (R01351, EC 3.1.1.23). Catalysed by acylglycerol lipase: MGLL (104683290).
* Links Glycerol and D-Glyceraldehyde. Glycerol + NAD+ <=> D-Glyceraldehyde + NADH + H+ (R01036, EC 1.1.1.21). Catalysed by aldehyde reductase: 104692255, 104692256, 104692258, 104692294, 104692295.
* Links D-Glyceraldehyde and D-Glycerate. D-Glyceraldehyde + NAD+ + H2O <=> D-Glycerate + NADH + H+ (R01752, EC 1.2.1.3). Catalysed by aldehyde dehydrogenase (NAD+): ALDH2, 104691019, 109145003; aldehyde dehydrogenase family 9 member A1: ALDH9A1; aldehyde dehydrogenase family 7 member A1: ALDH7A1.
* Links Glycerol and Triacylglycerol. Glycerol + Fatty acid <=> Triacylglycerol (R01350, EC 3.1.1.34). Catalysed by lipoprotein lipase: LPL (104689737).
* Links Triacylglycerol and 1,2-Diacyl-sn-glycerol. Triacylglycerol + H2O <=> 1,2-Diacyl-sn-glycerol + Fatty acid (R02250, EC 3.1.1.3). Catalysed by bile salt-stimulated lipase: 104688324, 120410899; pancreatic triacylglycerol lipase: PNLIP (104694986); pancreatic lipase-related protein 3: 104694994; patatin-like phospholipase domain-containing protein 2: PNPLA2 (104688026), 104696128; hepatic triacylglycerol lipase: LIPC (104683828); endothelial lipase: LIPG (104686782).
* 1,2-Diacyl-sn-glycerol <=> Phosphatidate. Phosphatidate + H2O <=> 1,2-Diacyl-sn-glycerol + Orthophosphate (R02239, EC 3.1.3.4). Catalysed by phospholipid phosphatase: PLPP1 (104686671), PLPP3 (104695166), PLPP2 (104697003); phosphatidate phosphatase LPIN: LPIN1 (104685433), LPIN2 (104687300), LPIN3 (104687885); diacylglycerol diphosphate phosphatase / phosphatidate phosphatase: PLPP4 (104694757), PLPP5 (104694851).
* Phosphatidylserine <=> Phosphatidylethanolamine. Phosphatidylserine <=> Phosphatidylethanolamine + CO2 (R02055, EC 4.1.1.65). Catalysed by phosphatidylserine decarboxylase: PISD (104688558).
* Phosphatidylethanolamine <=> Phosphatidate. Phosphatidylethanolamine + H2O <=> Ethanolamine + Phosphatidate (R02051, EC 3.1.4.4). Catalysed by phospholipase D1/2: PLD1 (104688039); phospholipase D3/4: PLD4 (104687041).
* Phosphatidate <=> CDP-diacylglycerol. CTP + Phosphatidate <=> Diphosphate + CDP-diacylglycerol (R01799, EC 2.7.7.41). Catalysed by phosphatidate cytidylyltransferase: CDS2 (104683775), CDS1 (104697333).
